KBase model GCF_000014385.1: Pyruvate metabolism
Organism: Oenococcus oeni PSU-1
10 reactions and 13 genes.
The model file names no subsystems; reactions are grouped by the subsystem or pathway that their identifiers have in BiGG, VMH, KEGG or MetaCyc, so a group may be only a fragment of its pathway.

1. (R)-Lactate:ferricytochrome-c 2-oxidoreductase, EC 1.1.2.4
   2 Cytochrome c3+ + D-Lactate ⇌ Pyruvate + 2 H+ + 2 Cytochrome c2+  (cytosol)
   Genes: OEOE_RS08250 and OEOE_RS01985 and OEOE_RS05695
   KEGG R00197

2. Pyruvate:oxygen 2-oxidoreductase (phosphorylating), EC 1.2.3.3
   O2 + Phosphate + Pyruvate + H+ → CO2 + H2O2 + Acetylphosphate  (cytosol)
   Genes: OEOE_RS04485
   KEGG R00207

3. Acetyl phosphate phosphohydrolase, EC 3.6.1.7
   H2O + Acetylphosphate → Phosphate + Acetate + H+  (cytosol)
   Genes: OEOE_RS00795
   KEGG R00317

4. (R)-Lactate:NAD+ oxidoreductase, EC 1.1.1.28
   NAD + D-Lactate ⇌ NADH + Pyruvate + H+  (cytosol)
   Genes: OEOE_RS08250 and OEOE_RS01985 and OEOE_RS05695
   KEGG R00704

5. (S)-Lactate:ferricytochrome-c 2-oxidoreductase, EC 1.1.2.3
   2 Cytochrome c3+ + L-Lactate ⇌ Pyruvate + 2 H+ + 2 Cytochrome c2+  (cytosol)
   Genes: OEOE_RS02630 and OEOE_RS07485 and OEOE_RS06380
   KEGG R00196

6. phosphate:oxaloacetate carboxy-lyase (adding phosphate;phosphoenolpyruvate-forming), EC 4.1.1.31
   Phosphate + Oxaloacetate + H+ ⇌ H2O + CO2 + Phosphoenolpyruvate  (cytosol)
   Genes: OEOE_RS08665
   KEGG R00345

7. oxaloacetate carboxy-lyase (pyruvate-forming), EC 1.1.1.38, 1.1.1.40, 4.1.1.112
   Oxaloacetate + H+ → CO2 + Pyruvate  (cytosol)
   Genes: OEOE_RS02010
   KEGG R00217

8. (S)-lactaldehyde:NAD+ oxidoreductase, EC 1.2.1.-, 1.2.1.21, 1.2.1.22
   H2O + NAD + L-Lactaldehyde ⇌ NADH + 2 H+ + L-Lactate  (cytosol)
   Genes: OEOE_RS01550
   KEGG R01446

9. (S)-malate:NAD+ oxidoreductase (decarboxylating), EC 1.1.1.38, 1.1.1.39
   NAD + L-Malate → NADH + CO2 + Pyruvate  (cytosol)
   Genes: OEOE_RS07545
   KEGG R00214

10. (R)-S-Lactoylglutathione methylglyoxal-lyase (isomerizing), EC 4.4.1.5
   (R)-S-Lactoylglutathione ⇌ GSH + 2-Oxopropanal  (cytosol)
   Genes: OEOE_RS08230
   KEGG R02530

Genes: OEOE_RS04485, OEOE_RS08250, OEOE_RS01985, OEOE_RS05695, OEOE_RS08665, OEOE_RS02010, OEOE_RS02630, OEOE_RS07485, OEOE_RS06380, OEOE_RS01550, OEOE_RS07545, OEOE_RS00795, OEOE_RS08230